One subsystem of AGORA 1.03 Enterococcus saccharolyticus DSM8903, a genome-scale metabolic model of Enterococcus saccharolyticus DSM8903: 4 reactions and 4 genes.

reaction | equation | compartment | EC | gene rule | PMID
Adenine Phosphoribosyltransferase | Adenine + 5-Phospho-alpha-D-ribose 1-diphosphate => AMP + Diphosphate | cytosol | 2.4.2.7, 2.4.2.8 | g.1031.peg.199 | -
Guanine Phosphoribosyltransferase | Guanine + 5-Phospho-alpha-D-ribose 1-diphosphate => GMP + Diphosphate | cytosol | 2.4.2.22, 2.4.2.7, 2.4.2.8 | g.1031.peg.795 | -
Hypoxanthine Phosphoribosyltransferase (Hypoxanthine) | Hypoxanthine + 5-Phospho-alpha-D-ribose 1-diphosphate => IMP + Diphosphate | cytosol | 2.4.2.8 | g.1031.peg.795 | -
uracil phosphoribosyltransferase | 5-Phospho-alpha-D-ribose 1-diphosphate + uracil => Diphosphate + UMP | cytosol | 2.4.2.9 | g.1031.peg.1767 and (g.1031.peg.1767 or g.1031.peg.860) | -

Subsystem: Nucleotide salvage pathway